Transport in Komagataella phaffii GS115 (part 2 of 31)
Subsystem of modelPP_PHO (edkerk/pcSecYeastSpecies), a genome-scale metabolic model of Komagataella phaffii GS115. It holds 6212 reactions and 186 genes.
The model file names no subsystems; reactions are grouped by the subsystem or pathway that their identifiers have in BiGG, VMH, KEGG or MetaCyc, so a group may be only a fragment of its pathway.

- ATP [cytoplasm] + H+ [peroxisome] + ADP [peroxisome] -> H+ [cytoplasm] + ADP [cytoplasm] + ATP [peroxisome]. ADP/ATP transporter, peroxisomal, encoded by PAS_chr4_0347.
- ATP [cytoplasm] + H+ [peroxisome] + ADP [peroxisome] -> H+ [cytoplasm] + ADP [cytoplasm] + ATP [peroxisome]. ADP/ATP transporter, peroxisomal, encoded by PAS_chr4_0122.
- Carnitine [mitochondrion] + O-Acetylcarnitine [cytoplasm] -> O-Acetylcarnitine [mitochondrion] + Carnitine [cytoplasm]. carnithine-acetylcarnithine carrier, mitochondrial, encoded by PAS_chr2-2_0355.
- Carnitine [cytoplasm] + O-Octanoylcarnitine [peroxisome] <-> Carnitine [peroxisome] + O-Octanoylcarnitine [cytoplasm]. acetylcarnitine/carnitine mitochondrial shuttle, no gene assigned.
- Carnitine [cytoplasm] -> Carnitine [extracellular]. L-carnitine reversible transport, encoded by PAS_chr2-1_0049.
- Carnitine [extracellular] -> Carnitine [cytoplasm]. L-carnitine reversible transport, encoded by PAS_chr2-1_0049.
- GDP-D-mannose [cytoplasm] + Dolichyl phosphate [cytoplasm] -> GDP [cytoplasm] + Dolichyl phosphate D-mannose [endoplasmic reticulum]. Dolichyl-phosphate D-mannosyltransferase, encoded by PAS_chr1-1_0459.
- H2O [cytoplasm] + ATP [cytoplasm] + Tetradecanoyl-CoA [cytoplasm] -> H+ [cytoplasm] + Phosphate [cytoplasm] + ADP [cytoplasm] + Tetradecanoyl-CoA [peroxisome]. fatty acid peroxisomal transport via ABC system, encoded by PAS_chr3_0822.
- H2O [cytoplasm] + ATP [cytoplasm] + Tetradecanoyl-CoA [cytoplasm] -> H+ [cytoplasm] + Phosphate [cytoplasm] + ADP [cytoplasm] + Tetradecanoyl-CoA [peroxisome]. fatty acid peroxisomal transport via ABC system, encoded by PAS_chr2-2_0272.
- H2O [cytoplasm] + ATP [cytoplasm] + Palmitoyl-CoA [cytoplasm] -> H+ [cytoplasm] + Phosphate [cytoplasm] + ADP [cytoplasm] + Palmitoyl-CoA [peroxisome]. fatty acyl-CoA peroxisomal transport via ABC system, encoded by PAS_chr3_0822.
- H2O [cytoplasm] + ATP [cytoplasm] + Palmitoyl-CoA [cytoplasm] -> H+ [cytoplasm] + Phosphate [cytoplasm] + ADP [cytoplasm] + Palmitoyl-CoA [peroxisome]. fatty acyl-CoA peroxisomal transport via ABC system, encoded by PAS_chr2-2_0272.
- H2O [cytoplasm] + ATP [cytoplasm] + Stearoyl-CoA [cytoplasm] -> H+ [cytoplasm] + Phosphate [cytoplasm] + ADP [cytoplasm] + Stearoyl-CoA [peroxisome]. fatty acyl-CoA transport via ABC system, encoded by PAS_chr3_0822.
- H2O [cytoplasm] + ATP [cytoplasm] + Stearoyl-CoA [cytoplasm] -> H+ [cytoplasm] + Phosphate [cytoplasm] + ADP [cytoplasm] + Stearoyl-CoA [peroxisome]. fatty acyl-CoA transport via ABC system, encoded by PAS_chr2-2_0272.
- H2O [cytoplasm] + ATP [cytoplasm] + Octadecenoyl-CoA [cytoplasm] -> H+ [cytoplasm] + Phosphate [cytoplasm] + ADP [cytoplasm] + Octadecenoyl-CoA [peroxisome]. fatty acyl-CoA peroxisomal transport via ABC system, encoded by PAS_chr3_0822.
- H2O [cytoplasm] + ATP [cytoplasm] + Octadecenoyl-CoA [cytoplasm] -> H+ [cytoplasm] + Phosphate [cytoplasm] + ADP [cytoplasm] + Octadecenoyl-CoA [peroxisome]. fatty acyl-CoA peroxisomal transport via ABC system, encoded by PAS_chr2-2_0272.
- FAD [cytoplasm] + FMN [mitochondrion] -> FMN [cytoplasm] + FAD [mitochondrion]. FAD/FMN antiport, encoded by PAS_chr3_0429.
- Fe2+ [extracellular] -> Fe2+ [cytoplasm]. iron (II) transport, encoded by PAS_chr4_0008.
- Fe2+ [cytoplasm] <-> Fe2+ [mitochondrion]. Fe2 transport into mitochondria via diffusion, no gene assigned.
- Fe2+ [extracellular] -> Fe2+ [cytoplasm]. iron (II) transport, encoded by PAS_chr2-2_0009.
- H2O [extracellular] -> H2O [cytoplasm]. H2O transport via diffusion, encoded by PAS_chr3_0763.
- H2O [cytoplasm] -> H2O [extracellular]. H2O transport via diffusion, encoded by PAS_chr3_0763.
- Ammonium [extracellular] -> Ammonium [cytoplasm]. ammonia reversible transport, encoded by PAS_chr1-4_0394.
- Ammonium [cytoplasm] -> Ammonium [extracellular]. ammonia reversible transport, encoded by PAS_chr1-4_0394.
- Ammonium [extracellular] -> Ammonium [cytoplasm]. ammonia reversible transport, encoded by PAS_chr2-2_0391.
- Ammonium [cytoplasm] -> Ammonium [extracellular]. ammonia reversible transport, encoded by PAS_chr2-2_0391.
- H+ [cytoplasm] + Oxaloacetate [cytoplasm] -> H+ [mitochondrion] + Oxaloacetate [mitochondrion]. oxaloacetate transport, mitochondrial, encoded by PAS_chr1-1_0081.
- H+ [cytoplasm] + Ornithine [mitochondrion] -> H+ [mitochondrion] + Ornithine [cytoplasm]. ornithine mitochondrial transport via proton antiport, encoded by PAS_chr2-1_0530.
- H+ [cytoplasm] + Ornithine [cytoplasm] -> H+ [extracellular] + Ornithine [extracellular]. orntithine reversible transport in via proton symport, encoded by PAS_chr1-1_0030.
- H+ [extracellular] + Ornithine [extracellular] -> H+ [cytoplasm] + Ornithine [cytoplasm]. orntithine reversible transport in via proton symport, encoded by PAS_chr1-1_0030.
- H+ [cytoplasm] + Ornithine [cytoplasm] -> H+ [extracellular] + Ornithine [extracellular]. orntithine reversible transport in via proton symport, encoded by PAS_chr1-4_0601.
- H+ [extracellular] + Ornithine [extracellular] -> H+ [cytoplasm] + Ornithine [cytoplasm]. orntithine reversible transport in via proton symport, encoded by PAS_chr1-4_0601.
- H+ [cytoplasm] + Ornithine [mitochondrion] -> H+ [mitochondrion] + Ornithine [cytoplasm]. ornithine mitochondrial transport via proton antiport, encoded by PAS_chr3_0100.
- Phosphate [extracellular] + H+ [extracellular] -> H+ [cytoplasm] + Phosphate [cytoplasm]. phosphate reversible transport via symport, encoded by PAS_chr3_0495.
- H+ [cytoplasm] + Phosphate [cytoplasm] -> Phosphate [extracellular] + H+ [extracellular]. phosphate reversible transport via symport, encoded by PAS_chr3_0495.
- Phosphate [extracellular] + H+ [extracellular] -> H+ [cytoplasm] + Phosphate [cytoplasm]. phosphate reversible transport via symport, encoded by PAS_chr4_0337.
- H+ [cytoplasm] + Phosphate [cytoplasm] -> Phosphate [extracellular] + H+ [extracellular]. phosphate reversible transport via symport, encoded by PAS_chr4_0337.
- Phosphate [extracellular] + H+ [extracellular] -> H+ [cytoplasm] + Phosphate [cytoplasm]. phosphate reversible transport via symport, encoded by PAS_chr2-1_0235.
- H+ [cytoplasm] + Phosphate [cytoplasm] -> Phosphate [extracellular] + H+ [extracellular]. phosphate reversible transport via symport, encoded by PAS_chr2-1_0235.
- Sulfate [extracellular] -> Sulfate [cytoplasm]. sulfate irreversible uniport, encoded by PAS_chr1-1_0266.
- Sulfate [extracellular] -> Sulfate [cytoplasm]. sulfate irreversible uniport, encoded by PAS_chr3_0489.
- H+ [cytoplasm] + GTP [cytoplasm] + GDP [mitochondrion] -> H+ [mitochondrion] + GDP [cytoplasm] + GTP [mitochondrion]. GTP/GDP translocase, mitochondrial (electroneutral), encoded by PAS_chr3_0255.
- L-Alanine [mitochondrion] -> L-Alanine [cytoplasm]. Alanine transport from mitochondia to cytoplasm, encoded by PAS_chr3_0434.
- H+ [cytoplasm] + L-Alanine [cytoplasm] -> H+ [extracellular] + L-Alanine [extracellular]. L-alanine reversible transport via proton symport, encoded by PAS_chr4_0287.
- H+ [extracellular] + L-Alanine [extracellular] -> H+ [cytoplasm] + L-Alanine [cytoplasm]. L-alanine reversible transport via proton symport, encoded by PAS_chr4_0287.
- H+ [cytoplasm] + L-Alanine [cytoplasm] -> H+ [extracellular] + L-Alanine [extracellular]. L-alanine reversible transport via proton symport, encoded by PAS_chr1-4_0479.
- H+ [extracellular] + L-Alanine [extracellular] -> H+ [cytoplasm] + L-Alanine [cytoplasm]. L-alanine reversible transport via proton symport, encoded by PAS_chr1-4_0479.
- H+ [cytoplasm] + L-Alanine [cytoplasm] -> H+ [extracellular] + L-Alanine [extracellular]. L-alanine reversible transport via proton symport, encoded by PAS_chr2-1_0129.
- H+ [extracellular] + L-Alanine [extracellular] -> H+ [cytoplasm] + L-Alanine [cytoplasm]. L-alanine reversible transport via proton symport, encoded by PAS_chr2-1_0129.
- H+ [cytoplasm] + L-Alanine [cytoplasm] -> H+ [extracellular] + L-Alanine [extracellular]. L-alanine reversible transport via proton symport, encoded by PAS_chr1-1_0030.
- H+ [extracellular] + L-Alanine [extracellular] -> H+ [cytoplasm] + L-Alanine [cytoplasm]. L-alanine reversible transport via proton symport, encoded by PAS_chr1-1_0030.
- H+ [cytoplasm] + L-Alanine [cytoplasm] -> H+ [extracellular] + L-Alanine [extracellular]. L-alanine reversible transport via proton symport, encoded by PAS_chr2-1_0649.
- H+ [extracellular] + L-Alanine [extracellular] -> H+ [cytoplasm] + L-Alanine [cytoplasm]. L-alanine reversible transport via proton symport, encoded by PAS_chr2-1_0649.
- CoA [cytoplasm] -> CoA [mitochondrion]. CoA transporter (mitochondrial), irreversible, encoded by PAS_chr1-3_0250.
- 2 H+ [cytoplasm] + UTP [cytoplasm] + UMP [mitochondrion] -> 2 H+ [mitochondrion] + UMP [cytoplasm] + UTP [mitochondrion]. UTP/UMP antiport, encoded by PAS_chr1-4_0423.
- L-Isoleucine [mitochondrion] -> L-Isoleucine [cytoplasm]. Isoleucine transport from mitochondria to cytosol, encoded by PAS_chr3_0434.
- H+ [cytoplasm] + L-Isoleucine [cytoplasm] -> H+ [extracellular] + L-Isoleucine [extracellular]. L-isoleucine reversible transport via proton symport, encoded by PAS_chr1-4_0479.
- H+ [extracellular] + L-Isoleucine [extracellular] -> H+ [cytoplasm] + L-Isoleucine [cytoplasm]. L-isoleucine reversible transport via proton symport, encoded by PAS_chr1-4_0479.
- H+ [cytoplasm] + L-Isoleucine [cytoplasm] -> H+ [extracellular] + L-Isoleucine [extracellular]. L-isoleucine reversible transport via proton symport, encoded by PAS_chr1-1_0030.
- H+ [extracellular] + L-Isoleucine [extracellular] -> H+ [cytoplasm] + L-Isoleucine [cytoplasm]. L-isoleucine reversible transport via proton symport, encoded by PAS_chr1-1_0030.
- H+ [vacuole] + L-Isoleucine [cytoplasm] -> H+ [cytoplasm] + L-Isoleucine [vacuole]. L-isoleucine transport in via proton antiport (vacuolar), encoded by PAS_chr3_0226.
- H+ [vacuole] + L-Isoleucine [vacuole] -> H+ [cytoplasm] + L-Isoleucine [cytoplasm]. L-isoleucine transport out via proton symport, vacuolar, encoded by PAS_chr3_0295.
- H+ [vacuole] + L-Isoleucine [vacuole] -> H+ [cytoplasm] + L-Isoleucine [cytoplasm]. L-isoleucine transport out via proton symport, vacuolar, encoded by PAS_chr2-2_0343.
- H+ [vacuole] + L-Isoleucine [vacuole] -> H+ [cytoplasm] + L-Isoleucine [cytoplasm]. L-isoleucine transport out via proton symport, vacuolar, encoded by PAS_chr3_0226.
- H+ [vacuole] + L-Cystine [vacuole] -> H+ [cytoplasm] + L-Cystine [cytoplasm]. L-cystine transport via proton symport (vacuolar), encoded by PAS_chr3_0821.
- H+ [vacuole] + L-Cystine [vacuole] -> H+ [cytoplasm] + L-Cystine [cytoplasm]. L-cystine transport via proton symport (vacuolar), encoded by PAS_chr3_0226.
- H+ [vacuole] + L-Aspartate [vacuole] -> H+ [cytoplasm] + L-Aspartate [cytoplasm]. L-aspartate transport out via proton symport, vacuolar, encoded by PAS_chr2-2_0160.
- H+ [cytoplasm] + NADPH [cytoplasm] + Ubiquinone-6 [mitochondrion] -> NADP [cytoplasm] + Ubiquinol-6 [mitochondrion]. NADPH dehydrogenase, cytosolic/mitochondrial, encoded by PAS_chr1-4_0299.
- H2O [cytoplasm] + ATP [cytoplasm] + Eicosanoyl-CoA [cytoplasm] -> H+ [cytoplasm] + Phosphate [cytoplasm] + ADP [cytoplasm] + Eicosanoyl-CoA [peroxisome]. peroxisomal transport of eicosanoyl-CoA, encoded by PAS_chr3_0822.
- H2O [cytoplasm] + ATP [cytoplasm] + Eicosanoyl-CoA [cytoplasm] -> H+ [cytoplasm] + Phosphate [cytoplasm] + ADP [cytoplasm] + Eicosanoyl-CoA [peroxisome]. peroxisomal transport of eicosanoyl-CoA, encoded by PAS_chr2-2_0272.
- H2O [cytoplasm] + ATP [cytoplasm] + Docosanoyl-CoA [cytoplasm] -> H+ [cytoplasm] + Phosphate [cytoplasm] + ADP [cytoplasm] + Docosanoyl-CoA [peroxisome]. peroxisomal transport of docosanoyl-CoA, encoded by PAS_chr3_0822.
- H2O [cytoplasm] + ATP [cytoplasm] + Docosanoyl-CoA [cytoplasm] -> H+ [cytoplasm] + Phosphate [cytoplasm] + ADP [cytoplasm] + Docosanoyl-CoA [peroxisome]. peroxisomal transport of docosanoyl-CoA, encoded by PAS_chr2-2_0272.
- PAS_chr1-4_0080_folding [endoplasmic reticulum] -> FACOAL260_no_3_fwd_complex [cytoplasm]. FACOAL260_no_3_fwd_complex_formation, no gene assigned.
- PAS_chr1-1_0200_folding [mitochondrion] -> PHEPYRAT_no_2_fwd_complex [cytoplasm]. PHEPYRAT_no_2_fwd_complex_formation, no gene assigned.
- PAS_chr1-1_0200_folding [mitochondrion] -> PHEPYRAT_no_2_rvs_complex [cytoplasm]. PHEPYRAT_no_2_rvs_complex_formation, no gene assigned.
- PAS_chr1-1_0200_folding [mitochondrion] -> TYRPYRAT_no_2_fwd_complex [cytoplasm]. TYRPYRAT_no_2_fwd_complex_formation, no gene assigned.
- PAS_chr1-1_0200_folding [mitochondrion] -> TYRPYRAT_no_2_rvs_complex [cytoplasm]. TYRPYRAT_no_2_rvs_complex_formation, no gene assigned.
- PAS_chr2-1_0545_folding [peroxisome] -> FACOAL180p_no_2_fwd_complex [cytoplasm]. FACOAL180p_no_2_fwd_complex_formation, no gene assigned.
- PAS_chr2-1_0545_folding [peroxisome] -> FACOAL181p_no_2_fwd_complex [cytoplasm]. FACOAL181p_no_2_fwd_complex_formation, no gene assigned.
- PAS_chr2-1_0545_folding [peroxisome] -> FACOAL182p_no_2_fwd_complex [cytoplasm]. FACOAL182p_no_2_fwd_complex_formation, no gene assigned.
- PAS_chr2-1_0545_folding [peroxisome] -> FACOAL183p_no_2_fwd_complex [cytoplasm]. FACOAL183p_no_2_fwd_complex_formation, no gene assigned.
- PAS_chr1-4_0080_folding [endoplasmic reticulum] -> FACOAL240_no_3_fwd_complex [cytoplasm]. FACOAL240_no_3_fwd_complex_formation, no gene assigned.
- PAS_chr2-1_0545_folding [peroxisome] -> PTE141x_no_1_fwd_complex [cytoplasm]. PTE141x_no_1_fwd_complex_formation, no gene assigned.
- PAS_chr2-1_0545_folding [peroxisome] -> PTE161x_no_1_fwd_complex [cytoplasm]. PTE161x_no_1_fwd_complex_formation, no gene assigned.
- PAS_chr2-1_0545_folding [peroxisome] -> PTE181x_no_1_fwd_complex [cytoplasm]. PTE181x_no_1_fwd_complex_formation, no gene assigned.
- PAS_chr2-1_0545_folding [peroxisome] -> PTE182x_no_1_fwd_complex [cytoplasm]. PTE182x_no_1_fwd_complex_formation, no gene assigned.
- PAS_chr2-1_0545_folding [peroxisome] -> PTE183x_no_1_fwd_complex [cytoplasm]. PTE183x_no_1_fwd_complex_formation, no gene assigned.
- PAS_chr2-1_0545_folding [peroxisome] -> PTE260x_no_1_fwd_complex [cytoplasm]. PTE260x_no_1_fwd_complex_formation, no gene assigned.
- PAS_chr4_0598_folding [endoplasmic reticulum] -> SGPL12_no_1_fwd_complex [cytoplasm]. SGPL12_no_1_fwd_complex_formation, no gene assigned.
- PAS_chr4_0866_folding [vacuolar membrane] -> IPC116PLC_PP_no_1_fwd_complex [cytoplasm]. IPC116PLC_PP_no_1_fwd_complex_formation, no gene assigned.
- PAS_chr4_0866_folding [vacuolar membrane] -> IPC118PLC_PP_no_1_fwd_complex [cytoplasm]. IPC118PLC_PP_no_1_fwd_complex_formation, no gene assigned.
- PAS_chr4_0866_folding [vacuolar membrane] -> IPC424PLC_PP_no_1_fwd_complex [cytoplasm]. IPC424PLC_PP_no_1_fwd_complex_formation, no gene assigned.
- PAS_chr4_0866_folding [vacuolar membrane] -> IPC426PLC_PP_no_1_fwd_complex [cytoplasm]. IPC426PLC_PP_no_1_fwd_complex_formation, no gene assigned.
- PAS_chr4_0866_folding [vacuolar membrane] -> mip2c424plc_pp_no_1_fwd_complex [cytoplasm]. mip2c424plc_pp_no_1_fwd_complex_formation, no gene assigned.
- PAS_chr4_0866_folding [vacuolar membrane] -> mip2c426plc_pp_no_1_fwd_complex [cytoplasm]. mip2c426plc_pp_no_1_fwd_complex_formation, no gene assigned.
- PAS_chr4_0866_folding [vacuolar membrane] -> mipc424plc_pp_no_1_fwd_complex [cytoplasm]. mipc424plc_pp_no_1_fwd_complex_formation, no gene assigned.
- PAS_chr4_0866_folding [vacuolar membrane] -> mipc426plc_pp_no_1_fwd_complex [cytoplasm]. mipc426plc_pp_no_1_fwd_complex_formation, no gene assigned.
- PAS_chr2-2_0105_folding [Golgi] -> G13MTg_no_4_fwd_complex [cytoplasm]. G13MTg_no_4_fwd_complex_formation, no gene assigned.
- PAS_chr2-2_0105_folding [Golgi] -> G16MTg_no_4_fwd_complex [cytoplasm]. G16MTg_no_4_fwd_complex_formation, no gene assigned.
- PAS_chr1-4_0080_folding [endoplasmic reticulum] -> FACOAL240p_no_1_fwd_complex [cytoplasm]. FACOAL240p_no_1_fwd_complex_formation, no gene assigned.
- PAS_chr1-4_0080_folding [endoplasmic reticulum] -> FACOAL260p_no_1_fwd_complex [cytoplasm]. FACOAL260p_no_1_fwd_complex_formation, no gene assigned.
- PAS_chr1-4_0538_folding [peroxisome] -> FAO182p_even_even_no_1_fwd_complex [cytoplasm]. FAO182p_even_even_no_1_fwd_complex_formation, no gene assigned.
- PAS_chr1-4_0663_folding [peroxisome] -> FAO182p_even_even_no_2_fwd_complex [cytoplasm]. FAO182p_even_even_no_2_fwd_complex_formation, no gene assigned.
- PAS_chr3_0975_folding [peroxisome] -> FAO182p_even_even_no_3_fwd_complex [cytoplasm]. FAO182p_even_even_no_3_fwd_complex_formation, no gene assigned.
- PAS_chr2-1_0776_folding [peroxisome] -> FAO182p_even_even_no_5_fwd_complex [cytoplasm]. FAO182p_even_even_no_5_fwd_complex_formation, no gene assigned.
- PAS_chr1-4_0538_folding [peroxisome] -> FAO182p_even_odd_no_1_fwd_complex [cytoplasm]. FAO182p_even_odd_no_1_fwd_complex_formation, no gene assigned.
- PAS_chr1-4_0663_folding [peroxisome] -> FAO182p_even_odd_no_2_fwd_complex [cytoplasm]. FAO182p_even_odd_no_2_fwd_complex_formation, no gene assigned.
- PAS_chr3_0975_folding [peroxisome] -> FAO182p_even_odd_no_3_fwd_complex [cytoplasm]. FAO182p_even_odd_no_3_fwd_complex_formation, no gene assigned.
- PAS_chr2-1_0776_folding [peroxisome] -> FAO182p_even_odd_no_5_fwd_complex [cytoplasm]. FAO182p_even_odd_no_5_fwd_complex_formation, no gene assigned.
- PAS_chr1-4_0538_folding [peroxisome] -> FAO182p_odd_odd_no_1_fwd_complex [cytoplasm]. FAO182p_odd_odd_no_1_fwd_complex_formation, no gene assigned.
- PAS_chr1-4_0663_folding [peroxisome] -> FAO182p_odd_odd_no_2_fwd_complex [cytoplasm]. FAO182p_odd_odd_no_2_fwd_complex_formation, no gene assigned.
- PAS_chr2-1_0776_folding [peroxisome] -> FAO182p_odd_odd_no_4_fwd_complex [cytoplasm]. FAO182p_odd_odd_no_4_fwd_complex_formation, no gene assigned.
- PAS_chr2-1_0545_folding [peroxisome] -> PTE12x_no_1_fwd_complex [cytoplasm]. PTE12x_no_1_fwd_complex_formation, no gene assigned.
- PAS_chr4_0866_folding [vacuolar membrane] -> IPC124PLC_PP_no_1_fwd_complex [cytoplasm]. IPC124PLC_PP_no_1_fwd_complex_formation, no gene assigned.
- PAS_chr4_0866_folding [vacuolar membrane] -> IPC126PLC_PP_no_1_fwd_complex [cytoplasm]. IPC126PLC_PP_no_1_fwd_complex_formation, no gene assigned.
- PAS_chr4_0866_folding [vacuolar membrane] -> IPC224PLC_PP_no_1_fwd_complex [cytoplasm]. IPC224PLC_PP_no_1_fwd_complex_formation, no gene assigned.
- PAS_chr4_0866_folding [vacuolar membrane] -> IPC226PLC_PP_no_1_fwd_complex [cytoplasm]. IPC226PLC_PP_no_1_fwd_complex_formation, no gene assigned.
- PAS_chr4_0866_folding [vacuolar membrane] -> IPC324PLC_PP_no_1_fwd_complex [cytoplasm]. IPC324PLC_PP_no_1_fwd_complex_formation, no gene assigned.
- PAS_chr4_0866_folding [vacuolar membrane] -> IPC326PLC_PP_no_1_fwd_complex [cytoplasm]. IPC326PLC_PP_no_1_fwd_complex_formation, no gene assigned.
- PAS_chr4_0866_folding [vacuolar membrane] -> MIP2C124PLC_PP_no_1_fwd_complex [cytoplasm]. MIP2C124PLC_PP_no_1_fwd_complex_formation, no gene assigned.
- PAS_chr4_0866_folding [vacuolar membrane] -> MIP2C126PLC_PP_no_1_fwd_complex [cytoplasm]. MIP2C126PLC_PP_no_1_fwd_complex_formation, no gene assigned.
- PAS_chr4_0866_folding [vacuolar membrane] -> MIP2C224PLC_PP_no_1_fwd_complex [cytoplasm]. MIP2C224PLC_PP_no_1_fwd_complex_formation, no gene assigned.
- PAS_chr4_0866_folding [vacuolar membrane] -> MIP2C226PLC_PP_no_1_fwd_complex [cytoplasm]. MIP2C226PLC_PP_no_1_fwd_complex_formation, no gene assigned.
- PAS_chr4_0866_folding [vacuolar membrane] -> MIP2C324PLC_PP_no_1_fwd_complex [cytoplasm]. MIP2C324PLC_PP_no_1_fwd_complex_formation, no gene assigned.
- PAS_chr4_0866_folding [vacuolar membrane] -> MIP2C326PLC_PP_no_1_fwd_complex [cytoplasm]. MIP2C326PLC_PP_no_1_fwd_complex_formation, no gene assigned.
- PAS_chr4_0866_folding [vacuolar membrane] -> MIPC124PLC_PP_no_1_fwd_complex [cytoplasm]. MIPC124PLC_PP_no_1_fwd_complex_formation, no gene assigned.
- PAS_chr4_0866_folding [vacuolar membrane] -> MIPC126PLC_PP_no_1_fwd_complex [cytoplasm]. MIPC126PLC_PP_no_1_fwd_complex_formation, no gene assigned.
- PAS_chr4_0866_folding [vacuolar membrane] -> MIPC224PLC_PP_no_1_fwd_complex [cytoplasm]. MIPC224PLC_PP_no_1_fwd_complex_formation, no gene assigned.
- PAS_chr4_0866_folding [vacuolar membrane] -> MIPC226PLC_PP_no_1_fwd_complex [cytoplasm]. MIPC226PLC_PP_no_1_fwd_complex_formation, no gene assigned.
- PAS_chr4_0866_folding [vacuolar membrane] -> MIPC324PLC_PP_no_1_fwd_complex [cytoplasm]. MIPC324PLC_PP_no_1_fwd_complex_formation, no gene assigned.
- PAS_chr4_0866_folding [vacuolar membrane] -> MIPC326PLC_PP_no_1_fwd_complex [cytoplasm]. MIPC326PLC_PP_no_1_fwd_complex_formation, no gene assigned.
- PAS_chr2-2_0496_folding [mitochondrion] -> 4HGLSDm_no_1_fwd_complex [cytoplasm]. 4HGLSDm_no_1_fwd_complex_formation, no gene assigned.
- PAS_chr2-2_0496_folding [mitochondrion] -> 4HGLSDm_no_1_rvs_complex [cytoplasm]. 4HGLSDm_no_1_rvs_complex_formation, no gene assigned.
- PAS_chr1-4_0304_folding [peroxisome] -> ACACT1m_no_1_fwd_complex [cytoplasm]. ACACT1m_no_1_fwd_complex_formation, no gene assigned.
- PAS_chr2-1_0111_folding [mitochondrion] -> ADK3m_no_1_fwd_complex [cytoplasm]. ADK3m_no_1_fwd_complex_formation, no gene assigned.
- PAS_chr2-1_0111_folding [mitochondrion] -> ADK3m_no_1_rvs_complex [cytoplasm]. ADK3m_no_1_rvs_complex_formation, no gene assigned.
- PAS_chr2-1_0111_folding [mitochondrion] -> ADK4m_no_1_fwd_complex [cytoplasm]. ADK4m_no_1_fwd_complex_formation, no gene assigned.
- PAS_chr2-1_0111_folding [mitochondrion] -> ADK4m_no_1_rvs_complex [cytoplasm]. ADK4m_no_1_rvs_complex_formation, no gene assigned.
- PAS_chr2-1_0089_folding [mitochondrion] -> AKGDam_no_1_fwd_complex [cytoplasm]. AKGDam_no_1_fwd_complex_formation, no gene assigned.
- PAS_chr2-1_0089_folding [mitochondrion] -> AKGDam_no_1_rvs_complex [cytoplasm]. AKGDam_no_1_rvs_complex_formation, no gene assigned.
- PAS_chr1-3_0094_folding [mitochondrion] -> AKGDam_no_3_fwd_complex [cytoplasm]. AKGDam_no_3_fwd_complex_formation, no gene assigned.
- PAS_chr1-3_0094_folding [mitochondrion] -> AKGDam_no_3_rvs_complex [cytoplasm]. AKGDam_no_3_rvs_complex_formation, no gene assigned.
- PAS_chr2-1_0649_folding [vacuolar membrane] -> ALAt2r_no_5_fwd_complex [cytoplasm]. ALAt2r_no_5_fwd_complex_formation, no gene assigned.
- PAS_chr2-1_0649_folding [vacuolar membrane] -> ALAt2r_no_5_rvs_complex [cytoplasm]. ALAt2r_no_5_rvs_complex_formation, no gene assigned.
- PAS_chr3_0482_folding [mitochondrion] -> ALATA_Lm_no_1_fwd_complex [cytoplasm]. ALATA_Lm_no_1_fwd_complex_formation, no gene assigned.
- PAS_chr3_0482_folding [mitochondrion] -> ALATA_Lm_no_1_rvs_complex [cytoplasm]. ALATA_Lm_no_1_rvs_complex_formation, no gene assigned.
- PAS_chr2-1_0506_folding [nucleus] -> ALDD20xm_no_1_fwd_complex [cytoplasm]. ALDD20xm_no_1_fwd_complex_formation, no gene assigned.
- PAS_chr2-1_0506_folding [nucleus] -> ALDD20y_no_1_fwd_complex [cytoplasm]. ALDD20y_no_1_fwd_complex_formation, no gene assigned.
- PAS_chr2-1_0506_folding [nucleus] -> ALDD20ym_no_1_fwd_complex [cytoplasm]. ALDD20ym_no_1_fwd_complex_formation, no gene assigned.
- PAS_chr2-1_0506_folding [nucleus] -> ALDD2y_no_1_fwd_complex [cytoplasm]. ALDD2y_no_1_fwd_complex_formation, no gene assigned.
- PAS_chr2-1_0506_folding [nucleus] -> ALDD2ym_no_1_fwd_complex [cytoplasm]. ALDD2ym_no_1_fwd_complex_formation, no gene assigned.
- PAS_chr2-1_0400_folding [mitochondrion] -> AMID_no_1_fwd_complex [cytoplasm]. AMID_no_1_fwd_complex_formation, no gene assigned.
- PAS_chr2-1_0649_folding [vacuolar membrane] -> ASPt2r_no_4_fwd_complex [cytoplasm]. ASPt2r_no_4_fwd_complex_formation, no gene assigned.
- PAS_chr2-1_0649_folding [vacuolar membrane] -> ASPt2r_no_4_rvs_complex [cytoplasm]. ASPt2r_no_4_rvs_complex_formation, no gene assigned.
- PAS_chr4_0210_folding [mitochondrion] -> ATPtm_H_no_1_fwd_complex [cytoplasm]. ATPtm_H_no_1_fwd_complex_formation, no gene assigned.
- PAS_chr1-1_0432_folding [mitochondrion] -> DPRm_no_1_fwd_complex [cytoplasm]. DPRm_no_1_fwd_complex_formation, no gene assigned.
- PAS_chr1-1_0200_folding [mitochondrion] -> EHGLATm_no_1_fwd_complex [cytoplasm]. EHGLATm_no_1_fwd_complex_formation, no gene assigned.
- PAS_chr2-2_0272_folding [peroxisome] -> FA141COAabcp_no_2_fwd_complex [cytoplasm]. FA141COAabcp_no_2_fwd_complex_formation, no gene assigned.
- PAS_chr2-2_0272_folding [peroxisome] -> FA161COAabcp_no_2_fwd_complex [cytoplasm]. FA161COAabcp_no_2_fwd_complex_formation, no gene assigned.
- PAS_chr1-4_0538_folding [peroxisome] -> FAO141p_even_no_1_fwd_complex [cytoplasm]. FAO141p_even_no_1_fwd_complex_formation, no gene assigned.
- PAS_chr1-4_0663_folding [peroxisome] -> FAO141p_even_no_2_fwd_complex [cytoplasm]. FAO141p_even_no_2_fwd_complex_formation, no gene assigned.
- PAS_chr3_0975_folding [peroxisome] -> FAO141p_even_no_3_fwd_complex [cytoplasm]. FAO141p_even_no_3_fwd_complex_formation, no gene assigned.
- PAS_chr2-1_0776_folding [peroxisome] -> FAO141p_even_no_5_fwd_complex [cytoplasm]. FAO141p_even_no_5_fwd_complex_formation, no gene assigned.
- PAS_chr1-4_0538_folding [peroxisome] -> FAO141p_odd_no_1_fwd_complex [cytoplasm]. FAO141p_odd_no_1_fwd_complex_formation, no gene assigned.
- PAS_chr1-4_0663_folding [peroxisome] -> FAO141p_odd_no_2_fwd_complex [cytoplasm]. FAO141p_odd_no_2_fwd_complex_formation, no gene assigned.
- PAS_chr2-1_0776_folding [peroxisome] -> FAO141p_odd_no_4_fwd_complex [cytoplasm]. FAO141p_odd_no_4_fwd_complex_formation, no gene assigned.
- PAS_chr1-4_0538_folding [peroxisome] -> FAO161p_even_no_1_fwd_complex [cytoplasm]. FAO161p_even_no_1_fwd_complex_formation, no gene assigned.
- PAS_chr1-4_0663_folding [peroxisome] -> FAO161p_even_no_2_fwd_complex [cytoplasm]. FAO161p_even_no_2_fwd_complex_formation, no gene assigned.
- PAS_chr3_0975_folding [peroxisome] -> FAO161p_even_no_3_fwd_complex [cytoplasm]. FAO161p_even_no_3_fwd_complex_formation, no gene assigned.
- PAS_chr2-1_0776_folding [peroxisome] -> FAO161p_even_no_5_fwd_complex [cytoplasm]. FAO161p_even_no_5_fwd_complex_formation, no gene assigned.
- PAS_chr1-4_0538_folding [peroxisome] -> FAO161p_odd_no_1_fwd_complex [cytoplasm]. FAO161p_odd_no_1_fwd_complex_formation, no gene assigned.
- PAS_chr1-4_0663_folding [peroxisome] -> FAO161p_odd_no_2_fwd_complex [cytoplasm]. FAO161p_odd_no_2_fwd_complex_formation, no gene assigned.
- PAS_chr2-1_0776_folding [peroxisome] -> FAO161p_odd_no_4_fwd_complex [cytoplasm]. FAO161p_odd_no_4_fwd_complex_formation, no gene assigned.
- PAS_chr1-4_0538_folding [peroxisome] -> FAO181p_even_no_1_fwd_complex [cytoplasm]. FAO181p_even_no_1_fwd_complex_formation, no gene assigned.
- PAS_chr1-4_0663_folding [peroxisome] -> FAO181p_even_no_2_fwd_complex [cytoplasm]. FAO181p_even_no_2_fwd_complex_formation, no gene assigned.
- PAS_chr3_0975_folding [peroxisome] -> FAO181p_even_no_3_fwd_complex [cytoplasm]. FAO181p_even_no_3_fwd_complex_formation, no gene assigned.
- PAS_chr2-1_0776_folding [peroxisome] -> FAO181p_even_no_5_fwd_complex [cytoplasm]. FAO181p_even_no_5_fwd_complex_formation, no gene assigned.
- PAS_chr1-4_0538_folding [peroxisome] -> FAO181p_odd_no_1_fwd_complex [cytoplasm]. FAO181p_odd_no_1_fwd_complex_formation, no gene assigned.
- PAS_chr1-4_0663_folding [peroxisome] -> FAO181p_odd_no_2_fwd_complex [cytoplasm]. FAO181p_odd_no_2_fwd_complex_formation, no gene assigned.
- PAS_chr2-1_0776_folding [peroxisome] -> FAO181p_odd_no_4_fwd_complex [cytoplasm]. FAO181p_odd_no_4_fwd_complex_formation, no gene assigned.
- PAS_chr3_0225_folding [peroxisome] -> FRDcm_no_1_fwd_complex [cytoplasm]. FRDcm_no_1_fwd_complex_formation, no gene assigned.
- PAS_chr1-4_0570_folding [vacuolar membrane] -> FRUt2_no_1_fwd_complex [cytoplasm]. FRUt2_no_1_fwd_complex_formation, no gene assigned.
- PAS_chr2-2_0105_folding [Golgi] -> G12MT1g_no_4_fwd_complex [cytoplasm]. G12MT1g_no_4_fwd_complex_formation, no gene assigned.
- PAS_chr2-2_0105_folding [Golgi] -> G12MT2g_no_4_fwd_complex [cytoplasm]. G12MT2g_no_4_fwd_complex_formation, no gene assigned.
- PAS_chr3_0141_folding [vacuolar membrane] -> G3PCt_no_1_fwd_complex [cytoplasm]. G3PCt_no_1_fwd_complex_formation, no gene assigned.
- PAS_chr3_0141_folding [vacuolar membrane] -> G3PCt_no_1_rvs_complex [cytoplasm]. G3PCt_no_1_rvs_complex_formation, no gene assigned.
- PAS_chr1-4_0570_folding [vacuolar membrane] -> GALt2_no_1_fwd_complex [cytoplasm]. GALt2_no_1_fwd_complex_formation, no gene assigned.
- PAS_FragB_0053_folding [mitochondrion] -> GCC2am_no_1_fwd_complex [cytoplasm]. GCC2am_no_1_fwd_complex_formation, no gene assigned.
- PAS_FragB_0053_folding [mitochondrion] -> GCC2am_no_1_rvs_complex [cytoplasm]. GCC2am_no_1_rvs_complex_formation, no gene assigned.
- PAS_chr2-2_0492_folding [mitochondrion] -> GCC2am_no_3_fwd_complex [cytoplasm]. GCC2am_no_3_fwd_complex_formation, no gene assigned.
- PAS_chr2-2_0492_folding [mitochondrion] -> GCC2am_no_3_rvs_complex [cytoplasm]. GCC2am_no_3_rvs_complex_formation, no gene assigned.
- PAS_FragB_0009_folding [mitochondrion] -> GCC2am_no_4_fwd_complex [cytoplasm]. GCC2am_no_4_fwd_complex_formation, no gene assigned.
- PAS_FragB_0009_folding [mitochondrion] -> GCC2am_no_4_rvs_complex [cytoplasm]. GCC2am_no_4_rvs_complex_formation, no gene assigned.
- PAS_FragB_0053_folding [mitochondrion] -> GCC2cm_no_1_fwd_complex [cytoplasm]. GCC2cm_no_1_fwd_complex_formation, no gene assigned.
- PAS_FragB_0053_folding [mitochondrion] -> GCC2cm_no_1_rvs_complex [cytoplasm]. GCC2cm_no_1_rvs_complex_formation, no gene assigned.
- PAS_chr2-2_0492_folding [mitochondrion] -> GCC2cm_no_3_fwd_complex [cytoplasm]. GCC2cm_no_3_fwd_complex_formation, no gene assigned.
- PAS_chr2-2_0492_folding [mitochondrion] -> GCC2cm_no_3_rvs_complex [cytoplasm]. GCC2cm_no_3_rvs_complex_formation, no gene assigned.
- PAS_FragB_0009_folding [mitochondrion] -> GCC2cm_no_4_fwd_complex [cytoplasm]. GCC2cm_no_4_fwd_complex_formation, no gene assigned.
- PAS_FragB_0009_folding [mitochondrion] -> GCC2cm_no_4_rvs_complex [cytoplasm]. GCC2cm_no_4_rvs_complex_formation, no gene assigned.
- PAS_chr1-4_0570_folding [vacuolar membrane] -> GLCt1_no_1_fwd_complex [cytoplasm]. GLCt1_no_1_fwd_complex_formation, no gene assigned.
- PAS_FragB_0053_folding [mitochondrion] -> GLYCLm_no_1_fwd_complex [cytoplasm]. GLYCLm_no_1_fwd_complex_formation, no gene assigned.
- PAS_chr2-2_0492_folding [mitochondrion] -> GLYCLm_no_3_fwd_complex [cytoplasm]. GLYCLm_no_3_fwd_complex_formation, no gene assigned.
- PAS_FragB_0009_folding [mitochondrion] -> GLYCLm_no_4_fwd_complex [cytoplasm]. GLYCLm_no_4_fwd_complex_formation, no gene assigned.
- PAS_chr4_0840_folding [endoplasmic reticulum] -> GTHP_no_2_fwd_complex [cytoplasm]. GTHP_no_2_fwd_complex_formation, no gene assigned.
- PAS_chr4_0840_folding [endoplasmic reticulum] -> GTHP_no_2_rvs_complex [cytoplasm]. GTHP_no_2_rvs_complex_formation, no gene assigned.
- PAS_chr2-2_0168_folding [mitochondrion] -> HICITDm_no_1_fwd_complex [cytoplasm]. HICITDm_no_1_fwd_complex_formation, no gene assigned.
- PAS_chr2-2_0168_folding [mitochondrion] -> HICITDm_no_1_rvs_complex [cytoplasm]. HICITDm_no_1_rvs_complex_formation, no gene assigned.
- PAS_chr2-2_0496_folding [mitochondrion] -> HPROxm_no_1_fwd_complex [cytoplasm]. HPROxm_no_1_fwd_complex_formation, no gene assigned.
- PAS_chr2-2_0496_folding [mitochondrion] -> HPROym_no_1_fwd_complex [cytoplasm]. HPROym_no_1_fwd_complex_formation, no gene assigned.
- PAS_chr2-1_0120_folding [mitochondrion] + PAS_chr4_0580_folding [mitochondrion] -> ICDHxm_no_1_fwd_complex [cytoplasm]. ICDHxm_no_1_fwd_complex_formation, no gene assigned.
- PAS_chr1-1_0233_folding [mitochondrion] -> ICDHym_no_1_fwd_complex [cytoplasm]. ICDHym_no_1_fwd_complex_formation, no gene assigned.
- PAS_chr2-1_0580_folding [endoplasmic reticulum] -> ICDHyp_no_1_fwd_complex [cytoplasm]. ICDHyp_no_1_fwd_complex_formation, no gene assigned.
- PAS_chr4_0248_folding [mitochondrion] -> ILETAm_no_1_fwd_complex [cytoplasm]. ILETAm_no_1_fwd_complex_formation, no gene assigned.
- PAS_chr4_0248_folding [mitochondrion] -> ILETAm_no_1_rvs_complex [cytoplasm]. ILETAm_no_1_rvs_complex_formation, no gene assigned.
- PAS_chr2-2_0407_folding [mitochondrion] + PAS_chr3_0831_folding [mitochondrion] -> ITCOALm_no_1_fwd_complex [cytoplasm]. ITCOALm_no_1_fwd_complex_formation, no gene assigned.
- PAS_chr2-2_0407_folding [mitochondrion] + PAS_chr3_0831_folding [mitochondrion] -> ITCOALm_no_1_rvs_complex [cytoplasm]. ITCOALm_no_1_rvs_complex_formation, no gene assigned.
- PAS_chr4_0248_folding [mitochondrion] -> LEUTAm_no_1_fwd_complex [cytoplasm]. LEUTAm_no_1_fwd_complex_formation, no gene assigned.
- PAS_chr4_0248_folding [mitochondrion] -> LEUTAm_no_1_rvs_complex [cytoplasm]. LEUTAm_no_1_rvs_complex_formation, no gene assigned.
- PAS_chr4_0011_folding [vacuolar membrane] -> MALTt2_no_1_fwd_complex [cytoplasm]. MALTt2_no_1_fwd_complex_formation, no gene assigned.
- PAS_chr1-4_0570_folding [vacuolar membrane] -> MANt2_no_1_fwd_complex [cytoplasm]. MANt2_no_1_fwd_complex_formation, no gene assigned.
- PAS_chr3_0181_folding [mitochondrion] -> ME2m_no_1_fwd_complex [cytoplasm]. ME2m_no_1_fwd_complex_formation, no gene assigned.
- PAS_chr2-1_0351_folding [vacuolar membrane] -> METt2r_no_1_fwd_complex [cytoplasm]. METt2r_no_1_fwd_complex_formation, no gene assigned.
- PAS_chr2-1_0351_folding [vacuolar membrane] -> METt2r_no_1_rvs_complex [cytoplasm]. METt2r_no_1_rvs_complex_formation, no gene assigned.
- PAS_chr1-1_0221_folding [vacuolar membrane] -> METt2r_no_2_fwd_complex [cytoplasm]. METt2r_no_2_fwd_complex_formation, no gene assigned.
- PAS_chr1-1_0221_folding [vacuolar membrane] -> METt2r_no_2_rvs_complex [cytoplasm]. METt2r_no_2_rvs_complex_formation, no gene assigned.
- PAS_chr1-4_0632_folding [mitochondrion] -> MTHFC_no_1_fwd_complex [cytoplasm]. MTHFC_no_1_fwd_complex_formation, no gene assigned.
- PAS_chr1-4_0632_folding [mitochondrion] -> MTHFC_no_1_rvs_complex [cytoplasm]. MTHFC_no_1_rvs_complex_formation, no gene assigned.
- PAS_chr1-4_0632_folding [mitochondrion] -> MTHFCm_no_1_fwd_complex [cytoplasm]. MTHFCm_no_1_fwd_complex_formation, no gene assigned.
- PAS_chr1-4_0632_folding [mitochondrion] -> MTHFCm_no_1_rvs_complex [cytoplasm]. MTHFCm_no_1_rvs_complex_formation, no gene assigned.
- PAS_chr1-4_0299_folding [mitochondrion] -> NADH2_u6cm_no_1_fwd_complex [cytoplasm]. NADH2_u6cm_no_1_fwd_complex_formation, no gene assigned.
- PAS_chr1-4_0299_folding [mitochondrion] -> NADH2_u6m_no_1_fwd_complex [cytoplasm]. NADH2_u6m_no_1_fwd_complex_formation, no gene assigned.
- PAS_chr3_1119_folding [mitochondrion] -> NADH2_u6m_no_2_fwd_complex [cytoplasm]. NADH2_u6m_no_2_fwd_complex_formation, no gene assigned.
- PAS_chr4_0248_folding [mitochondrion] -> OMCDCm_no_1_fwd_complex [cytoplasm]. OMCDCm_no_1_fwd_complex_formation, no gene assigned.
- PAS_chr2-2_0278_folding [mitochondrion] -> pepat_no_1_fwd_complex [cytoplasm]. pepat_no_1_fwd_complex_formation, no gene assigned.
- PAS_chr1-4_0615_folding [mitochondrion] -> PIt2m_no_1_fwd_complex [cytoplasm]. PIt2m_no_1_fwd_complex_formation, no gene assigned.
- PAS_chr1-4_0615_folding [mitochondrion] -> PIt2m_no_1_rvs_complex [cytoplasm]. PIt2m_no_1_rvs_complex_formation, no gene assigned.
- PAS_chr4_0598_folding [endoplasmic reticulum] -> PSPHPL_no_1_fwd_complex [cytoplasm]. PSPHPL_no_1_fwd_complex_formation, no gene assigned.
- PAS_chr2-1_0545_folding [peroxisome] -> PTE2x_no_1_fwd_complex [cytoplasm]. PTE2x_no_1_fwd_complex_formation, no gene assigned.
- PAS_chr2-2_0496_folding [mitochondrion] -> PYR5CDm_no_1_fwd_complex [cytoplasm]. PYR5CDm_no_1_fwd_complex_formation, no gene assigned.
- PAS_chr4_0598_folding [endoplasmic reticulum] -> SPHPL_no_1_fwd_complex [cytoplasm]. SPHPL_no_1_fwd_complex_formation, no gene assigned.
- PAS_chr2-2_0283_folding [mitochondrion] + PAS_chr3_1111_folding [mitochondrion] + PAS_chr1-4_0487_folding [mitochondrion] + PAS_chr4_0733_folding [mitochondrion] -> SUCD2_u6m_no_1_fwd_complex [cytoplasm]. SUCD2_u6m_no_1_fwd_complex_formation, no gene assigned.
- PAS_chr2-2_0283_folding [mitochondrion] + PAS_chr3_1111_folding [mitochondrion] + PAS_chr1-4_0487_folding [mitochondrion] + PAS_chr4_0733_folding [mitochondrion] -> SUCD2_u6m_no_1_rvs_complex [cytoplasm]. SUCD2_u6m_no_1_rvs_complex_formation, no gene assigned.
- PAS_chr1-4_0243_folding [mitochondrion] -> THRD_Lm_no_1_fwd_complex [cytoplasm]. THRD_Lm_no_1_fwd_complex_formation, no gene assigned.
- PAS_chr1-4_0212_folding [nucleus] -> YUMPS_no_1_fwd_complex [cytoplasm]. YUMPS_no_1_fwd_complex_formation, no gene assigned.
- PAS_chr1-4_0212_folding [nucleus] -> YUMPS_no_1_rvs_complex [cytoplasm]. YUMPS_no_1_rvs_complex_formation, no gene assigned.
- PAS_chr1-3_0271_folding [mitochondrion] -> YUMPS_no_2_fwd_complex [cytoplasm]. YUMPS_no_2_fwd_complex_formation, no gene assigned.
- PAS_chr1-3_0271_folding [mitochondrion] -> YUMPS_no_2_rvs_complex [cytoplasm]. YUMPS_no_2_rvs_complex_formation, no gene assigned.
- PAS_chr1-1_0200_folding [mitochondrion] -> TYRTAim_no_1_fwd_complex [cytoplasm]. TYRTAim_no_1_fwd_complex_formation, no gene assigned.
- PAS_chr1-4_0632_folding [mitochondrion] -> FTHFLmi_no_1_fwd_complex [cytoplasm]. FTHFLmi_no_1_fwd_complex_formation, no gene assigned.
- PAS_chr4_0248_folding [mitochondrion] -> VALTAim_no_1_fwd_complex [cytoplasm]. VALTAim_no_1_fwd_complex_formation, no gene assigned.
- PAS_chr4_0819_folding [mitochondrion] -> PPTTm_no_1_fwd_complex [cytoplasm]. PPTTm_no_1_fwd_complex_formation, no gene assigned.
- PAS_chr1-3_0194_folding [mitochondrion] -> HEMEOSm_no_1_fwd_complex [cytoplasm]. HEMEOSm_no_1_fwd_complex_formation, no gene assigned.
- PAS_chr2-1_0197_folding [mitochondrion] -> ARAB14LO_no_1_fwd_complex [cytoplasm]. ARAB14LO_no_1_fwd_complex_formation, no gene assigned.
- PAS_chr2-1_0197_folding [mitochondrion] -> ARAB14LO_no_1_rvs_complex [cytoplasm]. ARAB14LO_no_1_rvs_complex_formation, no gene assigned.
- PAS_chr3_0929_folding [endoplasmic reticulum] -> 16GS_no_2_fwd_complex [cytoplasm]. 16GS_no_2_fwd_complex_formation, no gene assigned.